Transport, ABC system in an organism or community that the file does not name
Subsystem of universe_gramneg (cdanielmachado/carveme), a genome-scale metabolic model of an organism or community that the file does not name. It holds 53 reactions.
The model file names no subsystems; reactions are grouped by the subsystem or pathway that their identifiers have in BiGG, VMH, KEGG or MetaCyc, so a group may be only a fragment of its pathway.

- 1 3 Diaminopropane [periplasm] + ATP [cytosol] + H2O [cytosol] → 1 3 Diaminopropane [cytosol] + ADP [cytosol] + H+ [cytosol] + Phosphate [cytosol]. 1 3 diaminopromane transport via ABC system  periplasm, no gene assigned.
- 1,5-Diaminopentane [periplasm] + ATP [cytosol] + H2O [cytosol] → 1,5-Diaminopentane [cytosol] + ADP [cytosol] + H+ [cytosol] + Phosphate [cytosol]. Cadaverine transport via ABC system  periplasm, no gene assigned.
- 4-Aminobutanoate [periplasm] + ATP [cytosol] + H2O [cytosol] → 4-Aminobutanoate [cytosol] + ADP [cytosol] + H+ [cytosol] + Phosphate [cytosol]. GABA transport via ABC system  periplasm, no gene assigned.
- Cis 4 Hydroxy D proline [periplasm] + ATP [cytosol] + H2O [cytosol] → Cis 4 Hydroxy D proline [cytosol] + ADP [cytosol] + H+ [cytosol] + Phosphate [cytosol]. Cis 4 Hydroxy D proline transport via ABC system, no gene assigned.
- Trans 4 Hydroxy L proline [periplasm] + ATP [cytosol] + H2O [cytosol] → Trans 4 Hydroxy L proline [cytosol] + ADP [cytosol] + H+ [cytosol] + Phosphate [cytosol]. Trans 4 Hydroxy D proline transport via ABC system, no gene assigned.
- 5-Aminopentanoate [periplasm] + ATP [cytosol] + H2O [cytosol] → 5-Aminopentanoate [cytosol] + ADP [cytosol] + H+ [cytosol] + Phosphate [cytosol]. D amino valeric acid transport via ABC system  periplasm, no gene assigned.
- 5-Oxoproline [periplasm] + ATP [cytosol] + H2O [cytosol] → 5-Oxoproline [cytosol] + ADP [cytosol] + H+ [cytosol] + Phosphate [cytosol]. L oxoproline transport via ABC system, no gene assigned.
- Agmatine [periplasm] + ATP [cytosol] + H2O [cytosol] → ADP [cytosol] + Agmatine [cytosol] + H+ [cytosol] + Phosphate [cytosol]. Agmatine transport via ABC system  periplasm, no gene assigned.
- L-alanine-L-glutamate [periplasm] + ATP [cytosol] + H2O [cytosol] → L-alanine-L-glutamate [cytosol] + ADP [cytosol] + H+ [cytosol] + Phosphate [cytosol]. L Alaninylglutamate  LalaLglu  transport via ABC system  periplasm, no gene assigned.
- L alaninylhistidine [periplasm] + ATP [cytosol] + H2O [cytosol] → ADP [cytosol] + L alaninylhistidine [cytosol] + H+ [cytosol] + Phosphate [cytosol]. L Alaninylhistidine  Ala His  transport via ABC system  periplasm, no gene assigned.
- L alaninylleucine [periplasm] + ATP [cytosol] + H2O [cytosol] → ADP [cytosol] + L alaninylleucine [cytosol] + H+ [cytosol] + Phosphate [cytosol]. L Alaninylleucine  Ala Leu  transport via ABC system  periplasm, no gene assigned.
- L alaninylthreonine [periplasm] + ATP [cytosol] + H2O [cytosol] → ADP [cytosol] + L alaninylthreonine [cytosol] + H+ [cytosol] + Phosphate [cytosol]. L Alaninylthreonine  Ala thr  transport via ABC system  periplasm, no gene assigned.
- L alaninyltryptophan [periplasm] + ATP [cytosol] + H2O [cytosol] → ADP [cytosol] + L alaninyltryptophan [cytosol] + H+ [cytosol] + Phosphate [cytosol]. L Alaninyltryptophan  Ala Trp  transport via ABC system  periplasm, no gene assigned.
- ATP [cytosol] + Beta alanylL alanine [periplasm] + H2O [cytosol] → ADP [cytosol] + Beta alanylL alanine [cytosol] + H+ [cytosol] + Phosphate [cytosol]. Beta alanyl L alanine transport via ABC system  periplasm, no gene assigned.
- ATP [cytosol] + Beta alanyl beta alanine [periplasm] + H2O [cytosol] → ADP [cytosol] + Beta alanyl beta alanine [cytosol] + H+ [cytosol] + Phosphate [cytosol]. Beta alanyl beta alanine transport via ABC system  periplasm, no gene assigned.
- ATP [cytosol] + Beta alanylL glycine [periplasm] + H2O [cytosol] → ADP [cytosol] + Beta alanylL glycine [cytosol] + H+ [cytosol] + Phosphate [cytosol]. Beta alanyl L glycine transport via ABC system  periplasm, no gene assigned.
- ATP [cytosol] + Beta alanylL leucine [periplasm] + H2O [cytosol] → ADP [cytosol] + Beta alanylL leucine [cytosol] + H+ [cytosol] + Phosphate [cytosol]. Beta alanyl L leucine transport via ABC system  periplasm, no gene assigned.
- ATP [cytosol] + Beta Alaninamide [periplasm] + H2O [cytosol] → ADP [cytosol] + Beta Alaninamide [cytosol] + H+ [cytosol] + Phosphate [cytosol]. Beta alanyl L alanine transport via ABC system  periplasm, no gene assigned.
- ATP [cytosol] + L-Carnosine [periplasm] + H2O [cytosol] → ADP [cytosol] + L-Carnosine [cytosol] + H+ [cytosol] + Phosphate [cytosol]. Carnosine transport via ABC system  periplasm, no gene assigned.
- ATP [cytosol] + Choline sulfate [periplasm] + H2O [cytosol] → ADP [cytosol] + Choline sulfate [cytosol] + H+ [cytosol] + Phosphate [cytosol]. Choline sulfate ABC transporter, no gene assigned.
- D-Arginine [periplasm] + ATP [cytosol] + H2O [cytosol] → ADP [cytosol] + D-Arginine [cytosol] + H+ [cytosol] + Phosphate [cytosol]. D arginine transport via ABC system  periplasm, no gene assigned.
- D Asparagine [periplasm] + ATP [cytosol] + H2O [cytosol] → ADP [cytosol] + D Asparagine [cytosol] + H+ [cytosol] + Phosphate [cytosol]. D asparagine transport via ABC system  periplasm, no gene assigned.
- ATP [cytosol] + 1 4 Diguanidinobutane [periplasm] + H2O [cytosol] → ADP [cytosol] + 1 4 Diguanidinobutane [cytosol] + H+ [cytosol] + Phosphate [cytosol]. 1 4 Diguanidinobutane transport via ABC system  periplasm, no gene assigned.
- ATP [cytosol] + H2O [cytosol] + D Leucine [periplasm] → ADP [cytosol] + H+ [cytosol] + D Leucine [cytosol] + Phosphate [cytosol]. D leucine transport via ABC system  periplasm, no gene assigned.
- ATP [cytosol] + H2O [cytosol] + D-Lysine [periplasm] → ADP [cytosol] + H+ [cytosol] + D-Lysine [cytosol] + Phosphate [cytosol]. D lysine transport via ABC system  periplasm, no gene assigned.
- ATP [cytosol] + N,N-Dimethylglycine [periplasm] + H2O [cytosol] → ADP [cytosol] + N,N-Dimethylglycine [cytosol] + H+ [cytosol] + Phosphate [cytosol]. Glycine betaine transport via ABC system  periplasm, no gene assigned.
- ATP [cytosol] + Dimethyl sulfone [periplasm] + H2O [cytosol] → ADP [cytosol] + Dimethyl sulfone [cytosol] + H+ [cytosol] + Phosphate [cytosol]. Dimethyl sulfone transport via ABC system  periplasm, no gene assigned.
- ATP [cytosol] + H2O [cytosol] + D-Ornithine [periplasm] → ADP [cytosol] + H+ [cytosol] + D-Ornithine [cytosol] + Phosphate [cytosol]. D Ornithine transport via ABC system  periplasm, no gene assigned.
- ATP [cytosol] + H2O [cytosol] + D-Proline [periplasm] → ADP [cytosol] + H+ [cytosol] + Phosphate [cytosol] + D-Proline [cytosol]. D proline transport via ABC system  periplasm, no gene assigned.
- ATP [cytosol] + H2O [cytosol] + D Valine [periplasm] → ADP [cytosol] + H+ [cytosol] + Phosphate [cytosol] + D Valine [cytosol]. D valine transport via ABC system  periplasm, no gene assigned.
- ATP [cytosol] + L Ectoine [periplasm] + H2O [cytosol] → ADP [cytosol] + L Ectoine [cytosol] + H+ [cytosol] + Phosphate [cytosol]. L ectoine transport via ABC system  periplasm, no gene assigned.
- ATP [cytosol] + L glycinylglutamine [periplasm] + H2O [cytosol] → ADP [cytosol] + L glycinylglutamine [cytosol] + H+ [cytosol] + Phosphate [cytosol]. L Glycinylglutamine  Gly Gln  transport via ABC system  periplasm, no gene assigned.
- ATP [cytosol] + L glycinylglutamate [periplasm] + H2O [cytosol] → ADP [cytosol] + L glycinylglutamate [cytosol] + H+ [cytosol] + Phosphate [cytosol]. L Glycinylglutamate  Gly Glu  transport via ABC system  periplasm, no gene assigned.
- ATP [cytosol] + Glycylglycine [periplasm] + H2O [cytosol] → ADP [cytosol] + Glycylglycine [cytosol] + H+ [cytosol] + Phosphate [cytosol]. L Glycinilglycine  Gly Gly  transport via ABC system  periplasm, no gene assigned.
- ATP [cytosol] + L Glycinylmethionine [periplasm] + H2O [cytosol] → ADP [cytosol] + L Glycinylmethionine [cytosol] + H+ [cytosol] + Phosphate [cytosol]. L Glycinylmethionine  Gly Met  transport via ABC system  periplasm, no gene assigned.
- ATP [cytosol] + Glycylphenylalanine [periplasm] + H2O [cytosol] → ADP [cytosol] + Glycylphenylalanine [cytosol] + H+ [cytosol] + Phosphate [cytosol]. L Glycinilphenylalanin  Gly Phe  transport via ABC system  periplasm, no gene assigned.
- ATP [cytosol] + L glycinylserine [periplasm] + H2O [cytosol] → ADP [cytosol] + L glycinylserine [cytosol] + H+ [cytosol] + Phosphate [cytosol]. L Glycinylserine  Gly Ser  transport via ABC system  periplasm, no gene assigned.
- ATP [cytosol] + Guanidinoacetate [periplasm] + H2O [cytosol] → ADP [cytosol] + Guanidinoacetate [cytosol] + H+ [cytosol] + Phosphate [cytosol]. Guanidinoacetate transport via ABC system  periplasm, no gene assigned.
- ATP [cytosol] + Delta Guanidinovaleric acid [periplasm] + H2O [cytosol] → ADP [cytosol] + Delta Guanidinovaleric acid [cytosol] + H+ [cytosol] + Phosphate [cytosol]. Guanidinovaleric acid transport via ABC system  periplasm, no gene assigned.
- ATP [cytosol] + H2O [cytosol] + L-Homocysteine [periplasm] → ADP [cytosol] + H+ [cytosol] + L-Homocysteine [cytosol] + Phosphate [cytosol]. L hcys L transport via ABC system  periplasm, no gene assigned.
- ATP [cytosol] + H2O [cytosol] + L histidinylglycine [periplasm] → ADP [cytosol] + H+ [cytosol] + L histidinylglycine [cytosol] + Phosphate [cytosol]. L Histidinylglycine  His Gly  transport via ABC system  periplasm, no gene assigned.
- ATP [cytosol] + H2O [cytosol] + L histidinylhistidine [periplasm] → ADP [cytosol] + H+ [cytosol] + L histidinylhistidine [cytosol] + Phosphate [cytosol]. L Histidinylhistidine  His His  transport via ABC system  periplasm, no gene assigned.
- ATP [cytosol] + H2O [cytosol] + Leucylleucine [periplasm] → ADP [cytosol] + H+ [cytosol] + Leucylleucine [cytosol] + Phosphate [cytosol]. L leucylleucine  leuleu  transport via ABC system  periplasm, no gene assigned.
- ATP [cytosol] + H2O [cytosol] + D-Mannose [periplasm] → ADP [cytosol] + H+ [cytosol] + D-Mannose [cytosol] + Phosphate [cytosol]. Mannose transport via ABC transporter, no gene assigned.
- N-Carbamoylputrescine [periplasm] + ATP [cytosol] + H2O [cytosol] → N-Carbamoylputrescine [cytosol] + ADP [cytosol] + H+ [cytosol] + Phosphate [cytosol]. Carbamoylputrescine transport via ABC system  periplasm, no gene assigned.
- 2-Oxoarginine [periplasm] + ATP [cytosol] + H2O [cytosol] → 2-Oxoarginine [cytosol] + ADP [cytosol] + H+ [cytosol] + Phosphate [cytosol]. Oxo arginine transport via ABC system  periplasm, no gene assigned.
- ATP [cytosol] + H2O [cytosol] + Phenylacetaldehyde [periplasm] → ADP [cytosol] + H+ [cytosol] + Phenylacetaldehyde [cytosol] + Phosphate [cytosol]. Phenylacetaldehyde transport via ABC system  periplasm, no gene assigned.
- ATP [cytosol] + H2O [cytosol] + Phenylethyl alcohol [periplasm] → ADP [cytosol] + H+ [cytosol] + Phenylethyl alcohol [cytosol] + Phosphate [cytosol]. Phenylethylethanol abc transporter, no gene assigned.
- ATP [cytosol] + H2O [cytosol] + Phenethylamine [periplasm] → ADP [cytosol] + H+ [cytosol] + Phenethylamine [cytosol] + Phosphate [cytosol]. Phenyl ethylamine transport via ABC system  periplasm, no gene assigned.
- ATP [cytosol] + H2O [cytosol] + Diphosphate [periplasm] → ADP [cytosol] + H+ [cytosol] + Phosphate [cytosol] + Diphosphate [cytosol]. Phosphate transport via ABC system  uptake  periplasm, no gene assigned.
- ATP [cytosol] + H2O [cytosol] + Siroheme [periplasm] → ADP [cytosol] + H+ [cytosol] + Phosphate [cytosol] + Siroheme [cytosol]. Siroheme transport via ABC system  periplasm to cytosol, no gene assigned.
- ATP [cytosol] + H2O [cytosol] + Urea [periplasm] → ADP [cytosol] + H+ [cytosol] + Phosphate [cytosol] + Urea [cytosol]. Urea transport via ABC system (periplasm), no gene assigned.
- ATP [cytosol] + H2O [cytosol] + Pentanesulfonate [periplasm] → ADP [cytosol] + H+ [cytosol] + Pentanesulfonate [cytosol] + Phosphate [cytosol]. Pentanesulfonate transport via ABC system  periplasm, no gene assigned.